Biosynthesis of secondary metabolites - Camelus ferus (Wild Bactrian camel) (part 3 of 3)
KEGG pathway cfr01110
Organism: Camelus ferus (Wild Bactrian camel) (Eukaryotes > Animals > Mammals > Artiodactyla)
The steps and any description are KEGG's general ones. This genome's genes are matched to them by orthology.

[Further reactions]
- L-2-Aminoadipate 6-semialdehyde <=> N6-(L-1,3-Dicarboxypropyl)-L-lysine. N6-(L-1,3-Dicarboxypropyl)-L-lysine + NAD+ + H2O <=> L-Glutamate + L-2-Aminoadipate 6-semialdehyde + NADH + H+ (R02313, EC 1.5.1.9). Catalysed by alpha-aminoadipic semialdehyde synthase: AASS (102520837).
- N6-(L-1,3-Dicarboxypropyl)-L-lysine <=> L-Lysine. N6-(L-1,3-Dicarboxypropyl)-L-lysine + NADP+ + H2O <=> L-Lysine + 2-Oxoglutarate + NADPH + H+ (R00716, EC 1.5.1.8). Catalysed by alpha-aminoadipic semialdehyde synthase: AASS.
- L-2-Aminoadipate <=> L-2-Aminoadipate 6-semialdehyde. L-2-Aminoadipate 6-semialdehyde + NAD+ + H2O <=> L-2-Aminoadipate + NADH + H+ (R03102, EC 1.2.1.31). Catalysed by aldehyde dehydrogenase family 7 member A1: ALDH7A1.
- L-2-Aminoadipate <=> L-2-Aminoadipate 6-semialdehyde. L-2-Aminoadipate 6-semialdehyde + NADP+ + H2O <=> L-2-Aminoadipate + NADPH + H+ (R03103, EC 1.2.1.31). Catalysed by aldehyde dehydrogenase family 7 member A1: ALDH7A1.
- Cephalosporin C <=> (7R)-7-(5-Carboxy-5-oxopentanoyl)aminocephalosporinate. Cephalosporin C + H2O + Oxygen <=> (7R)-7-(5-Carboxy-5-oxopentanoyl)aminocephalosporinate + Ammonia + Hydrogen peroxide (R07400, EC 1.4.3.3). Catalysed by D-amino-acid oxidase: DAO (102513211).
- S-Adenosyl-L-methionine <=> S-Adenosylmethioninamine. S-Adenosyl-L-methionine + H+ <=> S-Adenosylmethioninamine + CO2 (R00178, EC 4.1.1.50). Catalysed by S-adenosylmethionine decarboxylase: AMD1 (102509021).
- L-Arginine <=> Urea + L-Ornithine. L-Arginine + H2O <=> L-Ornithine + Urea (R00551, EC 3.5.3.1). Catalysed by arginase: ARG1 (102520827), ARG2 (102521415).
- L-Arginine <=> L-Citrulline. 2 L-Arginine + 4 Oxygen + 3 NADPH + 3 H+ <=> 2 Nitric oxide + 2 L-Citrulline + 3 NADP+ + 4 H2O (R00557, EC 1.14.13.39). Catalysed by nitric-oxide synthase, brain: NOS1 (102508946); nitric-oxide synthase, inducible: NOS2 (102518523); nitric-oxide synthase, endothelial: NOS3 (102524296).
- L-Arginine <=> Agmatine. L-Arginine <=> Agmatine + CO2 (R00566, EC 4.1.1.19). Catalysed by arginine decarboxylase: AZIN2 (102511852).
- Propanoyl-CoA <=> (S)-Methylmalonyl-CoA. ATP + Propanoyl-CoA + HCO3- <=> ADP + Orthophosphate + (S)-Methylmalonyl-CoA (R01859, EC 6.4.1.3). Catalysed by propionyl-CoA carboxylase alpha subunit: PCCA (102509821); propionyl-CoA carboxylase beta subunit: PCCB (102512849).
- Isocitrate <=> 2-Oxoglutarate. Isocitrate + NAD+ <=> 2-Oxoglutarate + CO2 + NADH + H+ (R00709, EC 1.1.1.41). Catalysed by isocitrate dehydrogenase (NAD+): IDH3A (102504528), IDH3B (102504939), IDH3G (102513449), 106731107.
- Isocitrate <=> Oxalosuccinate. Isocitrate + NADP+ <=> Oxalosuccinate + NADPH + H+ (R01899, EC 1.1.1.42). Catalysed by isocitrate dehydrogenase: IDH1 (102506545), IDH2 (102509802).
- Oxalosuccinate <=> 2-Oxoglutarate. Oxalosuccinate <=> 2-Oxoglutarate + CO2 (R00268, EC 1.1.1.42). Catalysed by isocitrate dehydrogenase: IDH1, IDH2.
- (S)-Malate <=> Fumarate. (S)-Malate <=> Fumarate + H2O (R01082, EC 4.2.1.2). Catalysed by fumarate hydratase, class II: FH (102513098).
- D-Glucose 1-phosphate <=> alpha-D-Glucose 6-phosphate (R00959, EC 5.4.2.2). Catalysed by phosphoglucomutase: PGM1 (102520829); phosphoglucomutase / phosphopentomutase: PGM2 (102517977).
- alpha-D-Glucose 6-phosphate <=> beta-D-Glucose 6-phosphate (R02739, EC 5.3.1.9). Catalysed by glucose-6-phosphate isomerase: GPI (102521086).
- beta-D-Glucose 6-phosphate <=> D-Glucono-1,5-lactone 6-phosphate. beta-D-Glucose 6-phosphate + NADP+ <=> D-Glucono-1,5-lactone 6-phosphate + NADPH + H+ (R02736, EC 1.1.1.363, 1.1.1.49). Catalysed by glucose-6-phosphate 1-dehydrogenase: G6PD (102516671); hexose-6-phosphate dehydrogenase: H6PD (102515995).
- D-Glucono-1,5-lactone 6-phosphate <=> 6-Phospho-D-gluconate. D-Glucono-1,5-lactone 6-phosphate + H2O <=> 6-Phospho-D-gluconate (R02035, EC 3.1.1.31). Catalysed by 6-phosphogluconolactonase: PGLS (102511258); hexose-6-phosphate dehydrogenase: H6PD.
- 6-Phospho-D-gluconate <=> D-Ribulose 5-phosphate. 6-Phospho-D-gluconate + NADP+ <=> D-Ribulose 5-phosphate + CO2 + NADPH + H+ (R01528, EC 1.1.1.44). Catalysed by 6-phosphogluconate dehydrogenase: PGD (102509152).
- 6-Phospho-D-gluconate <=> D-Ribulose 5-phosphate. 6-Phospho-D-gluconate + NAD+ <=> D-Ribulose 5-phosphate + CO2 + NADH + H+ (R10221, EC 1.1.1.343). Catalysed by 6-phosphogluconate dehydrogenase: PGD.
- beta-D-Glucose 6-phosphate <=> D-Glucono-1,5-lactone 6-phosphate. beta-D-Glucose 6-phosphate + NAD+ <=> D-Glucono-1,5-lactone 6-phosphate + NADH + H+ (R10907, EC 1.1.1.363). Catalysed by glucose-6-phosphate 1-dehydrogenase: G6PD.
- alpha-D-Glucose 6-phosphate <=> beta-D-Fructose 6-phosphate (R02740, EC 5.3.1.9). Catalysed by glucose-6-phosphate isomerase: GPI.
- alpha-D-Glucose 6-phosphate <=> D-Fructose 6-phosphate (R13199, EC 5.3.1.9). Catalysed by glucose-6-phosphate isomerase: GPI.
- D-Glucose 1-phosphate <=> D-Glucose 6-phosphate (R08639, EC 5.4.2.2). Catalysed by phosphoglucomutase: PGM1.
- D-Glucose 6-phosphate <=> D-Glucose. ATP + D-Glucose <=> ADP + D-Glucose 6-phosphate (R00299, EC 2.7.1.1, 2.7.1.2). Catalysed by hexokinase: HK1 (102509660), HKDC1 (102509897), HK3 (102511221), HK2 (102518387); glucokinase: GCK (102506850).
- D-Glucono-1,5-lactone <=> D-Gluconic acid. D-Glucono-1,5-lactone + H2O <=> D-Gluconic acid (R01519, EC 3.1.1.17). Catalysed by gluconolactonase: RGN (102507973).
- D-Gluconic acid <=> 6-Phospho-D-gluconate. ATP + D-Gluconic acid <=> ADP + 6-Phospho-D-gluconate (R01737, EC 2.7.1.12). Catalysed by gluconokinase: IDNK (102512528).
- D-Glucose 6-phosphate <=> D-Glucose. D-Glucose 6-phosphate + H2O <=> D-Glucose + Orthophosphate (R00303, EC 3.1.3.9). Catalysed by glucose-6-phosphatase: G6PC2 (102507692), G6PC1 (102514181), G6PC3 (102514670).
- D-Glucose 6-phosphate <=> D-Fructose 6-phosphate (R00771, EC 5.3.1.9). Catalysed by glucose-6-phosphate isomerase: GPI.
- D-Glucose 6-phosphate <=> 1D-myo-Inositol 3-phosphate (R07324, EC 5.5.1.4). Catalysed by myo-inositol-1-phosphate synthase: ISYNA1 (102509344).
- 1D-myo-Inositol 3-phosphate <=> myo-Inositol. 1D-myo-Inositol 3-phosphate + H2O <=> myo-Inositol + Orthophosphate (R01187, EC 3.1.3.25). Catalysed by myo-inositol-1(or 4)-monophosphatase: IMPA1 (102505773), IMPA2 (102509187).
- Starch <=> D-Glucose 1-phosphate. Starch + Orthophosphate <=> Amylose + D-Glucose 1-phosphate (R02111, EC 2.4.1.1). Catalysed by glycogen phosphorylase: PYGB (102513352), PYGM (102513604), PYGL (102514522); glycogen debranching enzyme: AGL (102515206).
- Starch <=> Maltose + Dextrin. Starch <=> Dextrin + Maltose (R02112, EC 3.2.1.1). Catalysed by alpha-amylase: 102523470.
- Maltodextrin <=> Maltose. Maltodextrin + H2O <=> Maltose (R11262, EC 3.2.1.1). Catalysed by alpha-amylase: 102523470.
- Succinate <=> Succinyl-CoA. GTP + Succinate + CoA <=> GDP + Orthophosphate + Succinyl-CoA (R00432, EC 6.2.1.4). Catalysed by succinyl-CoA synthetase alpha subunit: 102511557, SUCLG1 (102517537); succinyl-CoA synthetase beta subunit: SUCLA2 (102508385), SUCLG2 (102516583).
- Succinate <=> Succinyl-CoA. ITP + Succinate + CoA <=> IDP + Orthophosphate + Succinyl-CoA (R00727, EC 6.2.1.4). Catalysed by succinyl-CoA synthetase alpha subunit: 102511557, SUCLG1; succinyl-CoA synthetase beta subunit: SUCLA2, SUCLG2.
- Succinate <=> Fumarate. Quinone + Succinate <=> Hydroquinone + Fumarate (R02164, EC 1.3.5.1). Catalysed by succinate dehydrogenase (ubiquinone) flavoprotein subunit: SDHA (102523856); succinate dehydrogenase (ubiquinone) iron-sulfur subunit: SDHB (102524547); succinate dehydrogenase (ubiquinone) cytochrome b560 subunit: SDHC (102506175); succinate dehydrogenase (ubiquinone) membrane anchor subunit: SDHD (102521513).
- L-Threonine <=> Glycine. L-Threonine <=> Glycine + Acetaldehyde (R00751, EC 4.1.2.48). Catalysed by threonine aldolase: 102513394.
- L-Threonine <=> 2-Oxobutanoate. L-Threonine <=> 2-Oxobutanoate + Ammonia (R00996, EC 4.3.1.19). Catalysed by L-serine/L-threonine ammonia-lyase: SDSL, SDS.
- Fe-coproporphyrin III <=> Coproporphyrin III. Fe-coproporphyrin III + 2 H+ <=> Coproporphyrin III + Fe2+ (R11329, EC 4.99.1.9). Catalysed by protoporphyrin/coproporphyrin ferrochelatase: FECH.
- Aminofructose 6-phosphate <=> Iminoerythrose 4-phosphate. Aminofructose 6-phosphate + D-Ribose 5-phosphate <=> Iminoerythrose 4-phosphate + Sedoheptulose 7-phosphate (R06590, EC 2.2.1.1). Catalysed by transketolase: TKT, TKTL2, TKTL1.
- Cadaverine <=> 5-Aminopentanal. Cadaverine + H2O + Oxygen <=> 5-Aminopentanal + Ammonia + Hydrogen peroxide (R06740, EC 1.4.3.21). Catalysed by primary-amine oxidase: 102514422, 102514845, 102522004.
- AMP <=> ADP. ADP + H2O <=> AMP + Orthophosphate (R00122, EC 3.6.1.5). Catalysed by apyrase: ENTPD1, ENTPD3, ENTPD8.
- AMP <=> ADP. ATP + AMP <=> 2 ADP (R00127, EC 2.7.4.3). Catalysed by adenylate kinase: AK4 (102503905), AK5 (102504345), AK8 (102505715), AK1 (102506473), AK2 (102511429), AK7 (102524015), 106728765; adenylate kinase: AK6 (102523328); adenylate/nucleoside-diphosphate kinase: AK9.
- AMP <=> IMP. AMP + H2O <=> IMP + Ammonia (R00181, EC 3.5.4.6). Catalysed by AMP deaminase: AMPD3 (102504557), AMPD2 (102505000), AMPD1 (102508979).
- IMP <=> 1-(5'-Phosphoribosyl)-5-formamido-4-imidazolecarboxamide. IMP + H2O <=> 1-(5'-Phosphoribosyl)-5-formamido-4-imidazolecarboxamide (R01127, EC 3.5.4.10). Catalysed by phosphoribosylaminoimidazolecarboxamide formyltransferase / IMP cyclohydrolase: ATIC (102518522).
- IMP <=> Xanthosine 5'-phosphate. IMP + NAD+ + H2O <=> Xanthosine 5'-phosphate + NADH + H+ (R01130, EC 1.1.1.205). Catalysed by IMP dehydrogenase: IMPDH1 (102503592), IMPDH2 (102511106).
- Xanthosine 5'-phosphate <=> Xanthine. Xanthosine 5'-phosphate + Diphosphate <=> Xanthine + 5-Phospho-alpha-D-ribose 1-diphosphate (R02142, EC 2.4.2.8). Catalysed by hypoxanthine phosphoribosyltransferase: HPRT1 (102520011).
- Xanthosine 5'-phosphate <=> Xanthosine. Xanthosine 5'-phosphate + H2O <=> Xanthosine + Orthophosphate (R02719, EC 3.1.3.5). Catalysed by 5'-nucleotidase: NT5M (102503787), NT5C1B (102505326), NT5C (102505846), NT5DC4 (102510145), NT5C1A (102513756), NT5C2 (102519800); 5'-nucleotidase: NT5E (102521783).
- Xanthosine <=> Xanthine. Xanthosine + Orthophosphate <=> Xanthine + alpha-D-Ribose 1-phosphate (R02297, EC 2.4.2.1). Catalysed by purine-nucleoside phosphorylase: PNP (102521445).
- AMP <=> ADP. Nucleoside triphosphate + AMP <=> NDP + ADP (R00333, EC 2.7.4.10). Catalysed by nucleoside-triphosphate--adenylate kinase: AK3 (102519747).
- L-Asparagine <=> L-Aspartate. L-Asparagine + H2O <=> L-Aspartate + Ammonia (R00485, EC 3.5.1.1). Catalysed by L-asparaginase / beta-aspartyl-peptidase: ASRGL1 (102507717).
- Sulfate <=> Adenylyl sulfate. ATP + Sulfate <=> Diphosphate + Adenylyl sulfate (R00529, EC 2.7.7.4). Catalysed by 3'-phosphoadenosine 5'-phosphosulfate synthase: PAPSS1 (102509677), PAPSS2 (102516117).
- L-Asparagine <=> L-Aspartate. ATP + L-Aspartate + L-Glutamine + H2O <=> AMP + Diphosphate + L-Asparagine + L-Glutamate (R00578, EC 6.3.5.4). Catalysed by asparagine synthase (glutamine-hydrolysing): ASNS (102514719).
- N-Acetylornithine <=> L-Ornithine. N-Acetylornithine + H2O <=> Acetate + L-Ornithine (R00669, EC 3.5.1.14). Catalysed by aminoacylase: 102512036.
- (S)-Lactate <=> Pyruvate. (S)-Lactate + NAD+ <=> Pyruvate + NADH + H+ (R00703, EC 1.1.1.27). Catalysed by L-lactate dehydrogenase: LDHAL6B (102503470), LDHB (102511566), 102511581, 102519711, 102520430.
- Ethanol <=> Acetaldehyde. Ethanol + NADP+ <=> Acetaldehyde + NADPH + H+ (R00746, EC 1.1.1.2). Catalysed by alcohol dehydrogenase (NADP+): AKR1A1 (102508336).
- Ethanol <=> Acetaldehyde. Ethanol + NAD+ <=> Acetaldehyde + NADH + H+ (R00754, EC 1.1.1.1). Catalysed by S-(hydroxymethyl)glutathione dehydrogenase / alcohol dehydrogenase: ADH5 (102522598); alcohol dehydrogenase 1/7: 102523613; alcohol dehydrogenase 6: ADH6 (102523105).
- 5-Phosphoribosylamine <=> 5-Phospho-alpha-D-ribose 1-diphosphate. 5-Phosphoribosylamine + Diphosphate + L-Glutamate <=> L-Glutamine + 5-Phospho-alpha-D-ribose 1-diphosphate + H2O (R01072, EC 2.4.2.14). Catalysed by amidophosphoribosyltransferase: PPAT (102518719).
- L-Leucine <=> 4-Methyl-2-oxopentanoate. L-Leucine + 2-Oxoglutarate <=> 4-Methyl-2-oxopentanoate + L-Glutamate (R01090, EC 2.6.1.42). Catalysed by branched-chain amino acid aminotransferase: BCAT2, BCAT1.
- Butanoyl-CoA <=> Crotonoyl-CoA. Butanoyl-CoA + FAD <=> FADH2 + Crotonoyl-CoA (R01175, EC 1.3.3.6, 1.3.8.1, 1.3.8.7). Catalysed by acyl-CoA oxidase: ACOX1, ACOX3; butyryl-CoA dehydrogenase: ACADS (102503720); acyl-CoA dehydrogenase: ACADM (102503888); short-chain 2-methylacyl-CoA dehydrogenase: ACADSB (102517479).
- alpha-D-Glucose <=> beta-D-Glucose (R01602, EC 5.1.3.3). Catalysed by aldose 1-epimerase: GALM (102509001).
- beta-D-Glucose <=> beta-D-Glucose 6-phosphate. ATP + beta-D-Glucose <=> ADP + beta-D-Glucose 6-phosphate (R01600, EC 2.7.1.1, 2.7.1.2). Catalysed by hexokinase: HK1, HKDC1, HK3, HK2; glucokinase: GCK.
- beta-D-Glucose <=> beta-D-Glucose 6-phosphate. beta-D-Glucose + ADP <=> beta-D-Glucose 6-phosphate + AMP (R09086, EC 2.7.1.147). Catalysed by ADP-dependent glucokinase: ADPGK (102523920).
- alpha-D-Glucose <=> alpha-D-Glucose 6-phosphate. ATP + alpha-D-Glucose <=> ADP + alpha-D-Glucose 6-phosphate (R01786, EC 2.7.1.1, 2.7.1.2). Catalysed by hexokinase: HK1, HKDC1, HK3, HK2; glucokinase: GCK.
- (S)-3-Hydroxybutanoyl-CoA <=> Acetoacetyl-CoA. (S)-3-Hydroxybutanoyl-CoA + NAD+ <=> Acetoacetyl-CoA + NADH + H+ (R01975, EC 1.1.1.35). Catalysed by 3-hydroxyacyl-CoA dehydrogenase: HADH (102510383); enoyl-CoA hydratase / 3-hydroxyacyl-CoA dehydrogenase / 3,2-trans-enoyl-CoA isomerase: EHHADH (102519802).
- 2-Hexaprenyl-3-methyl-5-hydroxy-6-methoxy-1,4-benzoquinone <=> Ubiquinone-6. 2-Hexaprenyl-3-methyl-5-hydroxy-6-methoxy-1,4-benzoquinone + S-Adenosyl-L-methionine <=> Ubiquinone-6 + S-Adenosyl-L-homocysteine (R02175, EC 2.1.1.64). Catalysed by polyprenyldihydroxybenzoate methyltransferase / 3-demethylubiquinol 3-O-methyltransferase: COQ3.
- Bilirubin <=> Bilirubin beta-diglucuronide. 2 UDP-glucuronate + Bilirubin <=> 2 UDP + Bilirubin beta-diglucuronide (R02389, EC 2.4.1.17). Catalysed by glucuronosyltransferase: 102511510, 102513151, 102519254, 102519496, 102522204, 102523029, 102523709.
- Bilirubin beta-diglucuronide <=> D-Urobilinogen. Bilirubin beta-diglucuronide + 2 H2O + 3 Reduced acceptor <=> D-Urobilinogen + 2 D-Glucuronate + 3 Acceptor (R04979, EC 3.2.1.31). Catalysed by beta-glucuronidase: GUSB (102506223).
- Bilirubin <=> Biliverdin. Bilirubin + NAD+ <=> Biliverdin + NADH + H+ (R02391, EC 1.3.1.24). Catalysed by biliverdin reductase: BLVRA (102503539); biliverdin reductase / flavin reductase: BLVRB (102522968).
- Bilirubin <=> Biliverdin. Bilirubin + NADP+ <=> Biliverdin + NADPH + H+ (R02393, EC 1.3.1.24). Catalysed by biliverdin reductase: BLVRA; biliverdin reductase / flavin reductase: BLVRB.
- Prunasin <=> Mandelonitrile. Prunasin + H2O <=> Mandelonitrile + D-Glucose (R02558, EC 3.2.1.21). Catalysed by beta-glucosidase: 102509016.
- Long-chain acyl-CoA <=> Long-chain fatty acid. Long-chain acyl-CoA + H2O <=> Long-chain fatty acid + CoA (R09450, EC 3.1.2.2). Catalysed by acyl-coenzyme A thioesterase 1/2/4: 102507701, ACOT4 (116664344); acyl-coenzyme A thioesterase THEM4: THEM4 (102507666); acyl-coenzyme A thioesterase 7: ACOT7 (102517012); acyl-coenzyme A thioesterase THEM5: THEM5 (102508662).
- Long-chain acyl-CoA <=> Long-chain alcohol. Long-chain acyl-CoA + 2 NADPH + 2 H+ <=> Long-chain alcohol + 2 NADP+ + CoA (R10104, EC 1.2.1.84). Catalysed by alcohol-forming fatty acyl-CoA reductase: FAR2 (102505508), FAR1 (102522950).
- Prunasin <=> Amygdalin. Prunasin + D-Glucose <=> Amygdalin + H2O (R02985, EC 3.2.1.21). Catalysed by beta-glucosidase: 102509016.
- (S)-3-Hydroxybutanoyl-CoA <=> Crotonoyl-CoA. (S)-3-Hydroxybutanoyl-CoA <=> Crotonoyl-CoA + H2O (R03026, EC 4.2.1.17). Catalysed by enoyl-CoA hydratase: ECHS1 (102513232); enoyl-CoA hydratase / 3-hydroxyacyl-CoA dehydrogenase / 3,2-trans-enoyl-CoA isomerase: EHHADH; enoyl-CoA hydratase / long-chain 3-hydroxyacyl-CoA dehydrogenase: HADHA (102516648).
- (S)-2-Methylbutanoyl-CoA <=> 2-Methylbut-2-enoyl-CoA. (S)-2-Methylbutanoyl-CoA + Acceptor <=> 2-Methylbut-2-enoyl-CoA + Reduced acceptor (R03172, EC 1.3.8.1, 1.3.8.5, 1.3.8.7). Catalysed by butyryl-CoA dehydrogenase: ACADS; acyl-CoA dehydrogenase: ACADM; short-chain 2-methylacyl-CoA dehydrogenase: ACADSB.
- Links (S)-2-Methylbutanoyl-CoA and CoA. (S)-2-Methylbutanoyl-CoA + Enzyme N6-(dihydrolipoyl)lysine <=> CoA + [Dihydrolipoyllysine-residue (2-methylpropanoyl)transferase] S-(2-methylbutanoyl)dihydrolipoyllysine (R03174, EC 2.3.1.168). Catalysed by 2-oxoisovalerate dehydrogenase E2 component (dihydrolipoyl transacylase): DBT (102517073).
- Lathosterol <=> 5alpha-Cholest-8-en-3beta-ol (R03353, EC 5.3.3.5). Catalysed by cholestenol Delta-isomerase: EBP.
- Calcidiol <=> Vitamin D3. Calcidiol + [Oxidized NADPH---hemoprotein reductase] + H2O <=> Vitamin D3 + [Reduced NADPH---hemoprotein reductase] + Oxygen (R03611, EC 1.14.14.24). Catalysed by vitamin D 25-hydroxylase: 102514910.
- 5-Phosphoribosylamine <=> 5'-Phosphoribosylglycinamide. ATP + 5-Phosphoribosylamine + Glycine <=> ADP + Orthophosphate + 5'-Phosphoribosylglycinamide (R04144, EC 6.3.4.13). Catalysed by phosphoribosylamine--glycine ligase / phosphoribosylglycinamide formyltransferase / phosphoribosylformylglycinamidine cyclo-ligase: GART (102517474).
- 5'-Phosphoribosylglycinamide <=> 5'-Phosphoribosyl-N-formylglycinamide. 10-Formyltetrahydrofolate + 5'-Phosphoribosylglycinamide <=> Tetrahydrofolate + 5'-Phosphoribosyl-N-formylglycinamide (R04325, EC 2.1.2.2). Catalysed by phosphoribosylamine--glycine ligase / phosphoribosylglycinamide formyltransferase / phosphoribosylformylglycinamidine cyclo-ligase: GART.
- 5'-Phosphoribosyl-N-formylglycinamide <=> 2-(Formamido)-N1-(5'-phosphoribosyl)acetamidine. ATP + 5'-Phosphoribosyl-N-formylglycinamide + L-Glutamine + H2O <=> ADP + Orthophosphate + 2-(Formamido)-N1-(5'-phosphoribosyl)acetamidine + L-Glutamate (R04463, EC 6.3.5.3). Catalysed by phosphoribosylformylglycinamidine synthase: PFAS (102519121).
- 2-(Formamido)-N1-(5'-phosphoribosyl)acetamidine <=> Aminoimidazole ribotide. ATP + 2-(Formamido)-N1-(5'-phosphoribosyl)acetamidine <=> ADP + Orthophosphate + Aminoimidazole ribotide (R04208, EC 6.3.3.1). Catalysed by phosphoribosylamine--glycine ligase / phosphoribosylglycinamide formyltransferase / phosphoribosylformylglycinamidine cyclo-ligase: GART.
- 1-(5-Phospho-D-ribosyl)-5-amino-4-imidazolecarboxylate <=> Aminoimidazole ribotide. 1-(5-Phospho-D-ribosyl)-5-amino-4-imidazolecarboxylate <=> Aminoimidazole ribotide + CO2 (R04209, EC 4.1.1.21). Catalysed by phosphoribosylaminoimidazole carboxylase / phosphoribosylaminoimidazole-succinocarboxamide synthase: 102522524.
- 1-(5-Phospho-D-ribosyl)-5-amino-4-imidazolecarboxylate <=> 1-(5'-Phosphoribosyl)-5-amino-4-(N-succinocarboxamide)-imidazole. ATP + 1-(5-Phospho-D-ribosyl)-5-amino-4-imidazolecarboxylate + L-Aspartate <=> ADP + Orthophosphate + 1-(5'-Phosphoribosyl)-5-amino-4-(N-succinocarboxamide)-imidazole (R04591, EC 6.3.2.6). Catalysed by phosphoribosylaminoimidazole carboxylase / phosphoribosylaminoimidazole-succinocarboxamide synthase: 102522524.
- 1-(5'-Phosphoribosyl)-5-amino-4-(N-succinocarboxamide)-imidazole <=> 1-(5'-Phosphoribosyl)-5-amino-4-imidazolecarboxamide. 1-(5'-Phosphoribosyl)-5-amino-4-(N-succinocarboxamide)-imidazole <=> Fumarate + 1-(5'-Phosphoribosyl)-5-amino-4-imidazolecarboxamide (R04559, EC 4.3.2.2). Catalysed by adenylosuccinate lyase: ADSL (102518310).
- 1-(5'-Phosphoribosyl)-5-amino-4-imidazolecarboxamide <=> 1-(5'-Phosphoribosyl)-5-formamido-4-imidazolecarboxamide. 10-Formyltetrahydrofolate + 1-(5'-Phosphoribosyl)-5-amino-4-imidazolecarboxamide <=> Tetrahydrofolate + 1-(5'-Phosphoribosyl)-5-formamido-4-imidazolecarboxamide (R04560, EC 2.1.2.3). Catalysed by phosphoribosylaminoimidazolecarboxamide formyltransferase / IMP cyclohydrolase: ATIC.
- (2S,3S)-3-Hydroxy-2-methylbutanoyl-CoA <=> 2-Methylacetoacetyl-CoA. (2S,3S)-3-Hydroxy-2-methylbutanoyl-CoA + NAD+ <=> 2-Methylacetoacetyl-CoA + NADH + H+ (R04203, EC 1.1.1.178, 1.1.1.35). Catalysed by 3-hydroxyacyl-CoA dehydrogenase: HADH; enoyl-CoA hydratase / 3-hydroxyacyl-CoA dehydrogenase / 3,2-trans-enoyl-CoA isomerase: EHHADH; 3-hydroxyacyl-CoA dehydrogenase / 3-hydroxy-2-methylbutyryl-CoA dehydrogenase: HSD17B10 (102504376), 102511542.
- (2S,3S)-3-Hydroxy-2-methylbutanoyl-CoA <=> 2-Methylbut-2-enoyl-CoA. (2S,3S)-3-Hydroxy-2-methylbutanoyl-CoA <=> 2-Methylbut-2-enoyl-CoA + H2O (R04204, EC 4.2.1.17). Catalysed by enoyl-CoA hydratase: ECHS1; enoyl-CoA hydratase / 3-hydroxyacyl-CoA dehydrogenase / 3,2-trans-enoyl-CoA isomerase: EHHADH; enoyl-CoA hydratase / long-chain 3-hydroxyacyl-CoA dehydrogenase: HADHA.
- Lathosterol <=> 7-Dehydrocholesterol. Lathosterol + 2 Ferrocytochrome b5 + Oxygen + 2 H+ <=> 7-Dehydrocholesterol + 2 Ferricytochrome b5 + 2 H2O (R07215, EC 1.14.19.20). Catalysed by Delta7-sterol 5-desaturase: SC5D.
- 1,7-Dimethylxanthine <=> Caffeine. Caffeine + NADPH + Oxygen + H+ <=> 1,7-Dimethylxanthine + NADP+ + Formaldehyde + H2O (R07939, EC 1.14.14.1). Catalysed by cytochrome P450 family 1 subfamily A2: 102518362.
- 1,7-Dimethylxanthine <=> 5-Acetylamino-6-formylamino-3-methyluracil (R07940, EC 2.3.1.5). Catalysed by arylamine N-acetyltransferase: 102510309.
- 1,7-Dimethylxanthine <=> 1,7-Dimethyluric acid. 1,7-Dimethylxanthine + Oxygen + H2O <=> 1,7-Dimethyluric acid + Hydrogen peroxide (R07977, EC 1.17.3.2). Catalysed by xanthine dehydrogenase/oxidase: XDH (102523581).
- alpha-D-Glucose <=> alpha-D-Glucose 6-phosphate. alpha-D-Glucose + ADP <=> alpha-D-Glucose 6-phosphate + AMP (R09085, EC 2.7.1.147). Catalysed by ADP-dependent glucokinase: ADPGK.
- Very-long-chain (3R)-3-hydroxyacyl-CoA <=> Very-long-chain 3-oxoacyl-CoA. Very-long-chain (3R)-3-hydroxyacyl-CoA + NADP+ <=> Very-long-chain 3-oxoacyl-CoA + NADPH + H+ (R10826, EC 1.1.1.330). Catalysed by 17beta-estradiol 17-dehydrogenase / very-long-chain 3-oxoacyl-CoA reductase: 102505228, HSD17B12 (102515430).
- Very-long-chain (3R)-3-hydroxyacyl-CoA <=> Very-long-chain trans-2,3-dehydroacyl-CoA. Very-long-chain (3R)-3-hydroxyacyl-CoA <=> Very-long-chain trans-2,3-dehydroacyl-CoA + H2O (R10827, EC 4.2.1.134). Catalysed by very-long-chain (3R)-3-hydroxyacyl-CoA dehydratase: HACD2 (102503531), HACD3 (102513006), HACD4 (102517774), HACD1 (102522520).
- Very-long-chain trans-2,3-dehydroacyl-CoA <=> Very-long-chain acyl-CoA. Very-long-chain acyl-CoA + NADP+ <=> Very-long-chain trans-2,3-dehydroacyl-CoA + NADPH + H+ (R10828, EC 1.3.1.93). Catalysed by very-long-chain enoyl-CoA reductase: TECR (102519742).
- UDP-glucose <=> D-Glucose 1-phosphate. UDP-glucose + H2O <=> UMP + D-Glucose 1-phosphate (R00287, EC 3.6.1.9). Catalysed by ectonucleotide pyrophosphatase/phosphodiesterase family member 1/3: ENPP1 (102507770), ENPP3 (102521481).
- UDP-glucose <=> D-Glucose 1-phosphate. UTP + D-Glucose 1-phosphate <=> Diphosphate + UDP-glucose (R00289, EC 2.7.7.9). Catalysed by UTP--glucose-1-phosphate uridylyltransferase: UGP2 (102509727).
- UDP-glucose <=> Amylose. UDP-glucose + Amylose <=> UDP + Amylose (R00292, EC 2.4.1.11). Catalysed by glycogen synthase: GYS1 (102511249), GYS2 (102511313); glycogenin: GYG1 (102509684), GYG2 (102514856).
- D-Fructose <=> D-Fructose 6-phosphate. ATP + D-Fructose <=> ADP + D-Fructose 6-phosphate (R00760, EC 2.7.1.1). Catalysed by hexokinase: HK1, HKDC1, HK3, HK2.
- Sucrose <=> D-Fructose. Sucrose + H2O <=> D-Fructose + D-Glucose (R00801, EC 3.2.1.10, 3.2.1.20, 3.2.1.48). Catalysed by sucrase-isomaltase: SI (102523832); maltase-glucoamylase: MGAM (102514558), 102514818; lysosomal alpha-glucosidase: GAA (102510030); neutral alpha-glucosidase C: GANC (102518006).
- (S)-3-Methyl-2-oxopentanoic acid + Enzyme N6-(lipoyl)lysine <=> [Dihydrolipoyllysine-residue (2-methylpropanoyl)transferase] S-(2-methylbutanoyl)dihydrolipoyllysine + CO2 (R04225, EC 1.2.4.4). Catalysed by 2-oxoisovalerate dehydrogenase E1 component subunit alpha: BCKDHA (102504954); 2-oxoisovalerate dehydrogenase E1 component subunit beta: BCKDHB (102512847).
- Episterol + 2 Ferrocytochrome b5 + Oxygen + 2 H+ <=> 5,7,24(28)-Ergostatrienol + 2 Ferricytochrome b5 + 2 H2O (R07505). Catalysed by Delta7-sterol 5-desaturase: SC5D.
- Enzyme N6-(dihydrolipoyl)lysine + NAD+ <=> Enzyme N6-(lipoyl)lysine + NADH + H+ (R07618, EC 1.8.1.4). Catalysed by dihydrolipoyl dehydrogenase: DLD.

[Other genes on the map]
- PDHX (102522291): dihydrolipoamide dehydrogenase-binding protein of pyruvate dehydrogenase complex [K13997]
- BPNT2 (102505980): Golgi-resident adenosine 3',5'-bisphosphate 3'-phosphatase [K15759; EC 3.1.3.7]

[Modules complete in this genome]
- C10-C20 isoprenoid biosynthesis, non-plant eukaryotes (M00367)
- C5 isoprenoid biosynthesis, mevalonate pathway (M00095)
- Heme biosynthesis, animals and fungi, glycine => heme (M00868)
